Reactions with no subsystem in an organism or community that the file does not name (part 1 of 2)
Subsystem of bin33.mdl (vicru93/Community-scale-metabolic-modelling-in-AD), a genome-scale metabolic model of an organism or community that the file does not name. It holds 111 reactions and 318 genes.

1. [Acyl-carrier-protein] acetyltransferase (rxn05457_c0)
   CoA + Myristoyl-ACP <-> Myristoyl-CoA + ACP  (cytosol)
   Genes: bin33.fa_assembly.RAST.CDS.1389_mRNA and bin33.fa_assembly.RAST.CDS.1389
   MetaNetX MNXR123649

2. stearyl-ACP:[acyl-carrier-protein] transferase (rxn05459_c0), EC 2.3.1.3
   CoA + H+ + Octodecanoyl-ACP <-> strcoa + ACP  (cytosol)
   Genes: bin33.fa_assembly.RAST.CDS.2151_mRNA and bin33.fa_assembly.RAST.CDS.2151
   MetaNetX MNXR134954

3. stearoyl-1-acylglycerol-3-phosphate O-acyltransferase (rxn10213_c0), EC 2.3.1.51
   1-octadecanoyl-sn-glycerol 3-phosphate + H+ + strcoa -> CoA + 1,2-dioctadecanoyl-sn-glycerol 3-phosphate  (cytosol)
   MetaNetX MNXR136209

4. GramNegativeBiomass (bio1_biomass)
   0.0121667 DNA + 0.544167 Protein + 0.191167 mRNA + 0.00160004 CoA + 0.00160004 ACP + 0.00160004 NAD + 0.00160004 NADP + 0.00160004 K+ + 0.00160004 Mg + 0.00160004 fe3 + 0.00160004 Ca2+ + 0.00160004 Cl- + 0.00160004 Co2+ + 0.00160004 Cu2+ + 0.00160004 FAD + 0.00160004 Fe2+ + 0.00160004 Mn2+ + 0.00160004 Sulfate + 0.00160004 Zn2+ + 0.00160004 Pyridoxal phosphate + 0.00160004 Riboflavin + 0.00160004 S-Adenosyl-L-methionine + 0.00160004 10-Formyltetrahydrofolate + 0.00160004 Tetrahydrofolate + 0.00160004 5-Methyltetrahydrofolate + 0.00160004 GSH + 0.00160004 Heme + 0.00160004 Siroheme + 0.00160004 Spermidine + 0.00160004 Putrescine + 0.00160004 TPP + 0.00160004 Ubiquinone-8 + 0.00160004 2-Demethylmenaquinone 8 + 0.00160004 Menaquinone 8 + 0.00160004 Calomide + 0.0248035 Stearoylcardiolipin (B. subtilis) + 0.0248035 Phosphatidylglycerol dioctadecanoyl + 0.0248035 phosphatidylethanolamine dioctadecanoyl + 0.0320793 Lauroyl-KDO2-lipid IV(A) + 0.0320793 Bactoprenyl diphosphate + 0.0320793 Peptidoglycan polymer (n subunits) + 40 ATP + 40 H2O -> 0.00160004 apo-ACP + 39.9984 Phosphate + 0.00160004 Dimethylbenzimidazole + 0.00160004 Cobinamide + 0.0320793 Peptidoglycan polymer (n-1 subunits) + 40 ADP + 40 H+ + Biomass  (cytosol)

5. Peptidoglycan subunit synthesis (rxn10199_c0)
   Undecaprenyl-diphospho-N-acetylmuramoyl--N-acetylglucosamine-L-ala-D-glu-meso-2-6-diaminopimeloyl-D-ala-D-ala + Peptidoglycan polymer (n-1 subunits) <-> Bactoprenyl diphosphate + Peptidoglycan polymer (n subunits)  (cytosol)
   Genes: bin33.fa_assembly.RAST.CDS.938 and bin33.fa_assembly.RAST.CDS.392 and bin33.fa_assembly.RAST.CDS.2085
   MetaNetX MNXR136199

6. anteisopentadecanoyl-UDP-glucosyltransferase (monoglucosyl) (rxn10287_c0)
   UDP-glucose + 1,2-Dianteisopentadecanoyl-sn-glycerol <-> UDP + Monoglucosyl-1,2 dianteisopentadecanoylglycerol  (cytosol)
   Genes: bin33.fa_assembly.RAST.CDS.1569_mRNA and bin33.fa_assembly.RAST.CDS.1569
   MetaNetX MNXR136283

7. anteisopentadecanoyl-UDP-glucosyltransferase (diglucosyl) (rxn10278_c0)
   UDP-glucose + Monoglucosyl-1,2 dianteisopentadecanoylglycerol <-> UDP + Diglucosyl-1,2 dianteisopentadecanoylglycerol  (cytosol)
   Genes: bin33.fa_assembly.RAST.CDS.1569_mRNA and bin33.fa_assembly.RAST.CDS.1569
   MetaNetX MNXR136274

8. anteisoheptadecanoyl-Diacylglycerol kinase (rxn10254_c0), EC 2.7.1.107
   ATP + 1,2-Dianteisoheptadecanoyl-sn-glycerol <-> ADP + 1,2-dianteisoheptadecanoyl-sn-glycerol 3-phosphate  (cytosol)
   Genes: bin33.fa_assembly.RAST.CDS.1530_mRNA and bin33.fa_assembly.RAST.CDS.1530
   MetaNetX MNXR136250

9. anteisoheptadecanoyl-phosphatidate cytidylyltransferase (rxn10221_c0), EC 2.7.7.41
   CTP + 1,2-dianteisoheptadecanoyl-sn-glycerol 3-phosphate -> PPi + H+ + CDP-1,2-dianteisoheptadecanoylglycerol  (cytosol)
   Genes: bin33.fa_assembly.RAST.CDS.1545 and bin33.fa_assembly.RAST.CDS.1538_mRNA and bin33.fa_assembly.RAST.CDS.1545_mRNA and bin33.fa_assembly.RAST.CDS.1538
   MetaNetX MNXR136217

10. anteisoheptadecanoyl-CDPdiacylglycerol:sn-glycerol-3-phosphate 3-phosphatidyltransferase (rxn10260_c0), EC 2.7.8.5
   Glycerol-3-phosphate + CDP-1,2-dianteisoheptadecanoylglycerol <-> CMP + Dianteisoheptadecanoylphosphatidylglycerophosphate  (cytosol)
   Genes: bin33.fa_assembly.RAST.CDS.1928 and bin33.fa_assembly.RAST.CDS.1928_mRNA and bin33.fa_assembly.RAST.CDS.1773 and bin33.fa_assembly.RAST.CDS.1773_mRNA
   MetaNetX MNXR136256

11. Gly-Phe aminopeptidase (rxn12846_c0), EC 3.4.11.2
   H2O + Gly-Phe <-> Glycine + L-Phenylalanine  (cytosol)
   Genes: (bin33.fa_assembly.RAST.CDS.1017_mRNA and bin33.fa_assembly.RAST.CDS.1017) or (bin33.fa_assembly.RAST.CDS.97_mRNA and bin33.fa_assembly.RAST.CDS.97)
   MetaNetX MNXR100357

12. aminopeptidase (rxn12641_c0), EC 3.4.13.18
   H2O + L-alanylglycine <-> Glycine + L-Alanine  (cytosol)
   Genes: (bin33.fa_assembly.RAST.CDS.1017_mRNA and bin33.fa_assembly.RAST.CDS.1017) or (bin33.fa_assembly.RAST.CDS.97_mRNA and bin33.fa_assembly.RAST.CDS.97)
   Rhea 36468; MetaNetX MNXR123346

13. Gly-Try aminopeptidase (rxn12847_c0), EC 3.4.11.2
   H2O + Gly-Tyr <-> Glycine + L-Tyrosine  (cytosol)
   Genes: (bin33.fa_assembly.RAST.CDS.1017_mRNA and bin33.fa_assembly.RAST.CDS.1017) or (bin33.fa_assembly.RAST.CDS.97_mRNA and bin33.fa_assembly.RAST.CDS.97)
   MetaNetX MNXR129847

14. aminopeptidase (rxn12646_c0), EC 3.4.13.18
   H2O + Gly-Gln <-> Glycine + L-Glutamine  (cytosol)
   Genes: (bin33.fa_assembly.RAST.CDS.1017_mRNA and bin33.fa_assembly.RAST.CDS.1017) or (bin33.fa_assembly.RAST.CDS.97_mRNA and bin33.fa_assembly.RAST.CDS.97)
   Rhea 37316; MetaNetX MNXR123351

15. Gly-Cys aminopeptidase (rxn12844_c0), EC 3.4.11.2
   H2O + Gly-Cys <-> Glycine + L-Cysteine  (cytosol)
   Genes: (bin33.fa_assembly.RAST.CDS.1017_mRNA and bin33.fa_assembly.RAST.CDS.1017) or (bin33.fa_assembly.RAST.CDS.97_mRNA and bin33.fa_assembly.RAST.CDS.97)
   MetaNetX MNXR137157

16. Protein synthesis (B. subtilis) (rxn05296_c0)
   0.388589 L-Glutamate + 27.685 H2O + 35.595 ATP + 0.904338 Glycine + 0.759012 L-Alanine + 0.506271 L-Lysine + 0.356206 L-Aspartate + 0.437557 L-Arginine + 0.388589 L-Glutamine + 0.318295 L-Serine + 0.226677 L-Methionine + 0.0837204 L-Tryptophan + 0.274066 L-Phenylalanine + 0.21404 L-Tyrosine + 0.135058 L-Cysteine + 0.665814 L-Leucine + 0.140587 L-Histidine + 0.326983 L-Proline + 0.356206 L-Asparagine + 0.624744 L-Valine + 0.374372 L-Threonine + 0.428869 L-Isoleucine -> Protein + 35.595 ADP + 35.595 Phosphate + 35.595 H+  (cytosol)
   Genes: bin33.fa_assembly.RAST.CDS.597_mRNA and bin33.fa_assembly.RAST.CDS.1119_mRNA and bin33.fa_assembly.RAST.CDS.57_mRNA and bin33.fa_assembly.RAST.CDS.412 and bin33.fa_assembly.RAST.CDS.1339_mRNA and bin33.fa_assembly.RAST.CDS.233_mRNA and bin33.fa_assembly.RAST.CDS.267 and bin33.fa_assembly.RAST.CDS.408 and bin33.fa_assembly.RAST.CDS.156 and bin33.fa_assembly.RAST.CDS.1364_mRNA and bin33.fa_assembly.RAST.CDS.1350 and bin33.fa_assembly.RAST.CDS.103_mRNA and bin33.fa_assembly.RAST.CDS.1482 and bin33.fa_assembly.RAST.CDS.691_mRNA and bin33.fa_assembly.RAST.CDS.1760_mRNA and bin33.fa_assembly.RAST.CDS.1847_mRNA and bin33.fa_assembly.RAST.CDS.203_mRNA and bin33.fa_assembly.RAST.CDS.1340_mRNA and bin33.fa_assembly.RAST.CDS.1331_mRNA and bin33.fa_assembly.RAST.CDS.1714 and bin33.fa_assembly.RAST.CDS.1625_mRNA and bin33.fa_assembly.RAST.CDS.246_mRNA and bin33.fa_assembly.RAST.CDS.618 and bin33.fa_assembly.RAST.CDS.239 and bin33.fa_assembly.RAST.CDS.1749 and bin33.fa_assembly.RAST.CDS.522_mRNA and bin33.fa_assembly.RAST.CDS.1327_mRNA and bin33.fa_assembly.RAST.CDS.411_mRNA and bin33.fa_assembly.RAST.CDS.243 and bin33.fa_assembly.RAST.CDS.462 and bin33.fa_assembly.RAST.CDS.1119 and bin33.fa_assembly.RAST.CDS.1356 and bin33.fa_assembly.RAST.CDS.1623 and bin33.fa_assembly.RAST.CDS.1502 and bin33.fa_assembly.RAST.CDS.103 and bin33.fa_assembly.RAST.CDS.243_mRNA and bin33.fa_assembly.RAST.CDS.1346 and bin33.fa_assembly.RAST.CDS.1180 and bin33.fa_assembly.RAST.CDS.1623_mRNA and bin33.fa_assembly.RAST.CDS.409 and bin33.fa_assembly.RAST.CDS.619 and bin33.fa_assembly.RAST.CDS.267_mRNA and bin33.fa_assembly.RAST.CDS.1366_mRNA and bin33.fa_assembly.RAST.CDS.692 and bin33.fa_assembly.RAST.CDS.204_mRNA and bin33.fa_assembly.RAST.CDS.242 and bin33.fa_assembly.RAST.CDS.1120_mRNA and bin33.fa_assembly.RAST.CDS.2043 and bin33.fa_assembly.RAST.CDS.618_mRNA and bin33.fa_assembly.RAST.CDS.1348_mRNA and bin33.fa_assembly.RAST.CDS.1120 and bin33.fa_assembly.RAST.CDS.1847 and bin33.fa_assembly.RAST.CDS.410_mRNA and bin33.fa_assembly.RAST.CDS.1348 and bin33.fa_assembly.RAST.CDS.787 and bin33.fa_assembly.RAST.CDS.692_mRNA and bin33.fa_assembly.RAST.CDS.1337 and bin33.fa_assembly.RAST.CDS.410 and bin33.fa_assembly.RAST.CDS.1351_mRNA and bin33.fa_assembly.RAST.CDS.1335_mRNA and bin33.fa_assembly.RAST.CDS.1344_mRNA and bin33.fa_assembly.RAST.CDS.232_mRNA and bin33.fa_assembly.RAST.CDS.2076_mRNA and bin33.fa_assembly.RAST.CDS.742 and bin33.fa_assembly.RAST.CDS.1336_mRNA and bin33.fa_assembly.RAST.CDS.1670 and bin33.fa_assembly.RAST.CDS.204 and bin33.fa_assembly.RAST.CDS.1343_mRNA and bin33.fa_assembly.RAST.CDS.462_mRNA and bin33.fa_assembly.RAST.CDS.1334 and bin33.fa_assembly.RAST.CDS.1047 and bin33.fa_assembly.RAST.CDS.1114 and bin33.fa_assembly.RAST.CDS.1349 and bin33.fa_assembly.RAST.CDS.203 and bin33.fa_assembly.RAST.CDS.1049_mRNA and bin33.fa_assembly.RAST.CDS.597 and bin33.fa_assembly.RAST.CDS.395 and bin33.fa_assembly.RAST.CDS.1122 and bin33.fa_assembly.RAST.CDS.522 and bin33.fa_assembly.RAST.CDS.548 and bin33.fa_assembly.RAST.CDS.599_mRNA and bin33.fa_assembly.RAST.CDS.1339 and bin33.fa_assembly.RAST.CDS.1341_mRNA and bin33.fa_assembly.RAST.CDS.245_mRNA and bin33.fa_assembly.RAST.CDS.1342_mRNA and bin33.fa_assembly.RAST.CDS.1347 and bin33.fa_assembly.RAST.CDS.1338 and bin33.fa_assembly.RAST.CDS.1342 and bin33.fa_assembly.RAST.CDS.1077_mRNA and bin33.fa_assembly.RAST.CDS.1349_mRNA and bin33.fa_assembly.RAST.CDS.1343 and bin33.fa_assembly.RAST.CDS.1364 and bin33.fa_assembly.RAST.CDS.242_mRNA and bin33.fa_assembly.RAST.CDS.233 and bin33.fa_assembly.RAST.CDS.1351 and bin33.fa_assembly.RAST.CDS.1049 and bin33.fa_assembly.RAST.CDS.1856_mRNA and bin33.fa_assembly.RAST.CDS.1333_mRNA and bin33.fa_assembly.RAST.CDS.1345_mRNA and bin33.fa_assembly.RAST.CDS.742_mRNA and bin33.fa_assembly.RAST.CDS.57 and bin33.fa_assembly.RAST.CDS.1333 and bin33.fa_assembly.RAST.CDS.245 and bin33.fa_assembly.RAST.CDS.156_mRNA and bin33.fa_assembly.RAST.CDS.318 and bin33.fa_assembly.RAST.CDS.1534_mRNA and bin33.fa_assembly.RAST.CDS.1180_mRNA and bin33.fa_assembly.RAST.CDS.1625 and bin33.fa_assembly.RAST.CDS.238 and bin33.fa_assembly.RAST.CDS.1668 and bin33.fa_assembly.RAST.CDS.1350_mRNA and bin33.fa_assembly.RAST.CDS.1482_mRNA and bin33.fa_assembly.RAST.CDS.2076 and bin33.fa_assembly.RAST.CDS.1338_mRNA and bin33.fa_assembly.RAST.CDS.247 and bin33.fa_assembly.RAST.CDS.548_mRNA and bin33.fa_assembly.RAST.CDS.1341 and bin33.fa_assembly.RAST.CDS.411 and bin33.fa_assembly.RAST.CDS.1077 and bin33.fa_assembly.RAST.CDS.239_mRNA and bin33.fa_assembly.RAST.CDS.1750 and bin33.fa_assembly.RAST.CDS.2014 and bin33.fa_assembly.RAST.CDS.238_mRNA and bin33.fa_assembly.RAST.CDS.409_mRNA and bin33.fa_assembly.RAST.CDS.244 and bin33.fa_assembly.RAST.CDS.273_mRNA and bin33.fa_assembly.RAST.CDS.1331 and bin33.fa_assembly.RAST.CDS.319_mRNA and bin33.fa_assembly.RAST.CDS.240_mRNA and bin33.fa_assembly.RAST.CDS.318_mRNA and bin33.fa_assembly.RAST.CDS.1357 and bin33.fa_assembly.RAST.CDS.1714_mRNA and bin33.fa_assembly.RAST.CDS.1749_mRNA and bin33.fa_assembly.RAST.CDS.806 and bin33.fa_assembly.RAST.CDS.241_mRNA and bin33.fa_assembly.RAST.CDS.1357_mRNA and bin33.fa_assembly.RAST.CDS.1746_mRNA and bin33.fa_assembly.RAST.CDS.2014_mRNA and bin33.fa_assembly.RAST.CDS.273 and bin33.fa_assembly.RAST.CDS.1668_mRNA and bin33.fa_assembly.RAST.CDS.408_mRNA and bin33.fa_assembly.RAST.CDS.599 and bin33.fa_assembly.RAST.CDS.1346_mRNA and bin33.fa_assembly.RAST.CDS.1746 and bin33.fa_assembly.RAST.CDS.234 and bin33.fa_assembly.RAST.CDS.246 and bin33.fa_assembly.RAST.CDS.1760 and bin33.fa_assembly.RAST.CDS.241 and bin33.fa_assembly.RAST.CDS.1340 and bin33.fa_assembly.RAST.CDS.1332 and bin33.fa_assembly.RAST.CDS.1750_mRNA and bin33.fa_assembly.RAST.CDS.1122_mRNA and bin33.fa_assembly.RAST.CDS.232 and bin33.fa_assembly.RAST.CDS.319 and bin33.fa_assembly.RAST.CDS.1366 and bin33.fa_assembly.RAST.CDS.619_mRNA and bin33.fa_assembly.RAST.CDS.240 and bin33.fa_assembly.RAST.CDS.1856 and bin33.fa_assembly.RAST.CDS.247_mRNA and bin33.fa_assembly.RAST.CDS.1121_mRNA and bin33.fa_assembly.RAST.CDS.1335 and bin33.fa_assembly.RAST.CDS.1356_mRNA and bin33.fa_assembly.RAST.CDS.1345 and bin33.fa_assembly.RAST.CDS.1334_mRNA and bin33.fa_assembly.RAST.CDS.1347_mRNA and bin33.fa_assembly.RAST.CDS.1332_mRNA and bin33.fa_assembly.RAST.CDS.1327 and bin33.fa_assembly.RAST.CDS.1344 and bin33.fa_assembly.RAST.CDS.787_mRNA and bin33.fa_assembly.RAST.CDS.1121 and bin33.fa_assembly.RAST.CDS.691 and bin33.fa_assembly.RAST.CDS.934 and bin33.fa_assembly.RAST.CDS.1336 and bin33.fa_assembly.RAST.CDS.1534 and bin33.fa_assembly.RAST.CDS.395_mRNA and bin33.fa_assembly.RAST.CDS.1888
   MetaNetX MNXR134852

17. Gly-Leu aminopeptidase (rxn12845_c0), EC 3.4.11.2
   H2O + Gly-Leu <-> Glycine + L-Leucine  (cytosol)
   Genes: (bin33.fa_assembly.RAST.CDS.1017_mRNA and bin33.fa_assembly.RAST.CDS.1017) or (bin33.fa_assembly.RAST.CDS.97_mRNA and bin33.fa_assembly.RAST.CDS.97)
   MetaNetX MNXR100349

18. aminopeptidase (rxn12635_c0), EC 3.4.13.18
   H2O + Gly-Met <-> Glycine + L-Methionine  (cytosol)
   Genes: (bin33.fa_assembly.RAST.CDS.1017_mRNA and bin33.fa_assembly.RAST.CDS.1017) or (bin33.fa_assembly.RAST.CDS.97_mRNA and bin33.fa_assembly.RAST.CDS.97)
   Rhea 37324; MetaNetX MNXR123343

19. methionyl aminopeptidase (rxn12645_c0)
   H2O + gly-asn-L <-> Glycine + L-Asparagine  (cytosol)
   Genes: (bin33.fa_assembly.RAST.CDS.1017_mRNA and bin33.fa_assembly.RAST.CDS.1017) or (bin33.fa_assembly.RAST.CDS.97_mRNA and bin33.fa_assembly.RAST.CDS.97)
   MetaNetX MNXR137145

20. methionyl aminopeptidase (rxn12636_c0)
   H2O + H+ + met-L-ala-L <-> L-Alanine + L-Methionine  (cytosol)
   Genes: (bin33.fa_assembly.RAST.CDS.1017_mRNA and bin33.fa_assembly.RAST.CDS.1017) or (bin33.fa_assembly.RAST.CDS.97_mRNA and bin33.fa_assembly.RAST.CDS.97)
   MetaNetX MNXR137141

21. methionyl aminopeptidase (rxn12644_c0)
   H2O + ala-L-Thr-L <-> L-Alanine + L-Threonine  (cytosol)
   Genes: (bin33.fa_assembly.RAST.CDS.1017_mRNA and bin33.fa_assembly.RAST.CDS.1017) or (bin33.fa_assembly.RAST.CDS.97_mRNA and bin33.fa_assembly.RAST.CDS.97)
   MetaNetX MNXR137144

22. aminopeptidase (rxn12639_c0), EC 3.4.13.18
   H2O + Ala-Gln <-> L-Alanine + L-Glutamine  (cytosol)
   Genes: bin33.fa_assembly.RAST.CDS.97_mRNA and bin33.fa_assembly.RAST.CDS.97
   Rhea 37276; MetaNetX MNXR123345

23. methionyl aminopeptidase (rxn12640_c0)
   H2O + ala-L-glu-L <-> L-Glutamate + L-Alanine  (cytosol)
   Genes: (bin33.fa_assembly.RAST.CDS.1017_mRNA and bin33.fa_assembly.RAST.CDS.1017) or (bin33.fa_assembly.RAST.CDS.97_mRNA and bin33.fa_assembly.RAST.CDS.97)
   MetaNetX MNXR137143

24. 10-Formyltetrahydrofolate:L-glutamate ligase (ADP-forming) (rxn01210_c0), EC 6.3.2.12, 6.3.2.17
   ATP + L-Glutamate + 10-Formyltetrahydrofolate -> ADP + Phosphate + H+ + 10-Formyl-THF-L-glutamate  (cytosol)
   Genes: bin33.fa_assembly.RAST.CDS.719 and bin33.fa_assembly.RAST.CDS.1745
   KEGG R01654; MetaNetX MNXR141897, MNXR139056

25. gamma-glutamyltranspeptidase family protein (rxn02792_c0), EC 2.3.2.2
   L-Glutamate + H+ + L-3-Cyanoalanine -> H2O + CO2 + gamma-Glutamyl-3-aminopropiononitrile  (cytosol)
   Genes: bin33.fa_assembly.RAST.CDS.1275
   MetaNetX MNXR105362

26. para-aminobenzoate synthetase component II (rxn11258_c0)
   ABEE + Pyruvate + L-Glutamate + H+ -> Chorismate + L-Glutamine  (cytosol)
   MetaNetX MNXR136577

27. aminopeptidase (rxn12633_c0), EC 3.4.13.18
   H2O + ala-L-asp-L <-> L-Alanine + L-Aspartate  (cytosol)
   Genes: (bin33.fa_assembly.RAST.CDS.1017_mRNA and bin33.fa_assembly.RAST.CDS.1017) or (bin33.fa_assembly.RAST.CDS.97_mRNA and bin33.fa_assembly.RAST.CDS.97)
   Rhea 37268; MetaNetX MNXR123344

28. aminopeptidase (rxn12642_c0), EC 3.4.13.18
   H2O + Ala-His <-> L-Alanine + L-Histidine  (cytosol)
   Genes: (bin33.fa_assembly.RAST.CDS.1017_mRNA and bin33.fa_assembly.RAST.CDS.1017) or (bin33.fa_assembly.RAST.CDS.97_mRNA and bin33.fa_assembly.RAST.CDS.97)
   Rhea 37284; MetaNetX MNXR123347, MNXR142490

29. 5-methyl-3-hydroxy-hexanoyl-ACP hydro-lyase (rxn05386_c0), EC 4.2.1.0
   5-methyl-3-hydroxy-hexanoyl-ACP <-> H2O + 5-methyl-trans-hex-2-enoyl-ACP  (cytosol)
   Genes: bin33.fa_assembly.RAST.CDS.1393_mRNA and bin33.fa_assembly.RAST.CDS.1393
   MetaNetX MNXR134883

30. 7-methyl-3-hydroxy-octanoyl-ACP hydro-lyase (rxn05390_c0), EC 4.2.1.0
   7-methyl-3-hydroxy-octanoyl-ACP <-> H2O + 7-methyl-trans-oct-2-enoyl-ACP  (cytosol)
   Genes: bin33.fa_assembly.RAST.CDS.1393_mRNA and bin33.fa_assembly.RAST.CDS.1393
   MetaNetX MNXR134887

31. anteisoheptadecanoyl-UDP-glucosyltransferase (monoglucosyl) (rxn10284_c0)
   UDP-glucose + 1,2-Dianteisoheptadecanoyl-sn-glycerol <-> UDP + Monoglucosyl-1,2 dianteisoheptadecanoylglycerol  (cytosol)
   Genes: bin33.fa_assembly.RAST.CDS.1569_mRNA and bin33.fa_assembly.RAST.CDS.1569
   MetaNetX MNXR136280

32. anteisoheptadecanoyl-UDP-glucosyltransferase (diglucosyl) (rxn10275_c0)
   UDP-glucose + Monoglucosyl-1,2 dianteisoheptadecanoylglycerol <-> UDP + Diglucosyl-1,2 dianteisoheptadecanoylglycerol  (cytosol)
   Genes: bin33.fa_assembly.RAST.CDS.1569_mRNA and bin33.fa_assembly.RAST.CDS.1569
   MetaNetX MNXR136271

33. NAD kinase (dTTP) (rxn10060_c0), EC 2.7.1.23
   NAD + TTP -> NADP + H+ + dTDP  (cytosol)
   Genes: bin33.fa_assembly.RAST.CDS.447 and bin33.fa_assembly.RAST.CDS.447_mRNA
   MetaNetX MNXR142368

34. palmitoyl-lipoteichoic acid synthesis (n=24), linked, N-acetylglucosamine substituted (rxn10307_c0), EC 2.7.8.-
   24 UDP-N-acetylglucosamine + Palmitoyllipoteichoic acid (n=24), linked, unsubstituted <-> 24 UDP + Palmitoyllipoteichoic acid (n=24), linked, N-acetyl-D-glucosamine  (cytosol)
   Genes: bin33.fa_assembly.RAST.CDS.746_mRNA and bin33.fa_assembly.RAST.CDS.746
   MetaNetX MNXR136303

35. methionyl aminopeptidase (rxn12638_c0)
   H2O + gly-pro-L -> Glycine + L-Proline  (cytosol)
   Genes: (bin33.fa_assembly.RAST.CDS.1017_mRNA and bin33.fa_assembly.RAST.CDS.1017) or (bin33.fa_assembly.RAST.CDS.97_mRNA and bin33.fa_assembly.RAST.CDS.97)
   MetaNetX MNXR137142

36. isopentadecanoyl-Diacylglycerol kinase (rxn10256_c0), EC 2.7.1.107
   ATP + 1,2-Diisopentadecanoyl-sn-glycerol <-> ADP + 1,2-diisopentadecanoyl-sn-glycerol 3-phosphate  (cytosol)
   Genes: bin33.fa_assembly.RAST.CDS.1530_mRNA and bin33.fa_assembly.RAST.CDS.1530
   MetaNetX MNXR136252

37. isopentadecanoyl-phosphatidate cytidylyltransferase (rxn10223_c0), EC 2.7.7.41
   CTP + 1,2-diisopentadecanoyl-sn-glycerol 3-phosphate -> PPi + H+ + CDP-1,2-diisopentadecanoylglycerol  (cytosol)
   Genes: bin33.fa_assembly.RAST.CDS.1545 and bin33.fa_assembly.RAST.CDS.1538_mRNA and bin33.fa_assembly.RAST.CDS.1545_mRNA and bin33.fa_assembly.RAST.CDS.1538
   MetaNetX MNXR136219

38. isopentadecanoyl-CDPdiacylglycerol:sn-glycerol-3-phosphate 3-phosphatidyltransferase (rxn10262_c0), EC 2.7.8.5
   Glycerol-3-phosphate + CDP-1,2-diisopentadecanoylglycerol <-> CMP + Diisopentadecanoylphosphatidylglycerophosphate  (cytosol)
   Genes: bin33.fa_assembly.RAST.CDS.1928 and bin33.fa_assembly.RAST.CDS.1928_mRNA and bin33.fa_assembly.RAST.CDS.1773 and bin33.fa_assembly.RAST.CDS.1773_mRNA
   MetaNetX MNXR136258

39. anteisopentadecanoyl-lipoteichoic acid synthesis (n=24), linked, N-acetylglucosamine substituted (rxn10314_c0), EC 2.7.8.-
   24 UDP-N-acetylglucosamine + Anteisopentadecanoyllipoteichoic acid (n=24), linked, unsubstituted <-> 24 UDP + Anteisopentadecanoyllipoteichoic acid (n=24), linked, N-acetyl-D-glucosamine  (cytosol)
   Genes: bin33.fa_assembly.RAST.CDS.746_mRNA and bin33.fa_assembly.RAST.CDS.746
   MetaNetX MNXR136310

40. Acetyl-CoA:carbon-dioxide ligase (ADP-forming) (rxn06673_c0), EC 6.4.1.2
   Acetyl-CoA + Carboxybiotin-carboxyl-carrier protein -> Malonyl-CoA + Holo-[carboxylase]  (cytosol)
   Genes: bin33.fa_assembly.RAST.CDS.1395 and bin33.fa_assembly.RAST.CDS.1319_mRNA and bin33.fa_assembly.RAST.CDS.1319 and bin33.fa_assembly.RAST.CDS.1395_mRNA
   Rhea 54731; KEGG R04386; MetaNetX MNXR95220

41. 11-methyl-3-hydroxy-dodecanoyl-ACP hydro-lyase (rxn05398_c0), EC 4.2.1.0
   11-methyl-3-hydroxy-dodecanoyl-ACP <-> H2O + 11-methyl-trans-dodec-2-enoyl-ACP  (cytosol)
   Genes: bin33.fa_assembly.RAST.CDS.1393_mRNA and bin33.fa_assembly.RAST.CDS.1393
   MetaNetX MNXR134895

42. Isomaltose 6-alpha-D-glucanohydrolase (rxn01259_c0), EC 3.2.1.10
   H2O + Brachiose -> 2 D-Glucose  (cytosol)
   Genes: bin33.fa_assembly.RAST.CDS.299_mRNA and bin33.fa_assembly.RAST.CDS.299
   MetaNetX MNXR101625

43. beta-glucosidase (methyl-alpha-D-glucoside) (rxn09978_c0), EC 3.2.1.21
   H2O + alpha-Methyl-D-glucoside <-> D-Glucose + Methanol  (cytosol)
   Genes: bin33.fa_assembly.RAST.CDS.1740_mRNA and bin33.fa_assembly.RAST.CDS.1740
   MetaNetX MNXR96247

44. beta-glucosidase (rxn09979_c0), EC 3.2.1.21
   H2O + beta-Methylglucoside <-> D-Glucose + Methanol  (cytosol)
   Genes: bin33.fa_assembly.RAST.CDS.1740_mRNA and bin33.fa_assembly.RAST.CDS.1740
   MetaNetX MNXR96248

45. isotetradecanoyl-UDP-glucosyltransferase (monoglucosyl) (rxn10285_c0)
   UDP-glucose + 1,2-Diisotetradecanoyl-sn-glycerol <-> UDP + Monoglucosyl-1,2 diisotetradecanoylglycerol  (cytosol)
   Genes: bin33.fa_assembly.RAST.CDS.1569_mRNA and bin33.fa_assembly.RAST.CDS.1569
   MetaNetX MNXR136281

46. isotetradecanoyl-UDP-glucosyltransferase (diglucosyl) (rxn10276_c0)
   UDP-glucose + Monoglucosyl-1,2 diisotetradecanoylglycerol <-> UDP + Diglucosyl-1,2 diisotetradecanoylglycerol  (cytosol)
   Genes: bin33.fa_assembly.RAST.CDS.1569_mRNA and bin33.fa_assembly.RAST.CDS.1569
   MetaNetX MNXR136272

47. 14-methyl-3-hydroxy-hexa-decanoyl-ACP hydro-lyase (rxn05381_c0), EC 4.2.1.0
   14-methyl-3-hydroxy-hexa-decanoyl-ACP <-> H2O + 14-methyl-trans-hexa-dec-2-enoyl-ACP  (cytosol)
   Genes: bin33.fa_assembly.RAST.CDS.1393_mRNA and bin33.fa_assembly.RAST.CDS.1393
   MetaNetX MNXR134878

48. aminopeptidase (rxn12643_c0), EC 3.4.13.18
   H2O + Ala-Leu -> L-Alanine + L-Leucine  (cytosol)
   Genes: (bin33.fa_assembly.RAST.CDS.1017_mRNA and bin33.fa_assembly.RAST.CDS.1017) or (bin33.fa_assembly.RAST.CDS.97_mRNA and bin33.fa_assembly.RAST.CDS.97)
   Rhea 37292; MetaNetX MNXR123348